One subsystem of AGORA2 Comamonas testosteroni NBRC 100989, a genome-scale metabolic model of Comamonas testosteroni NBRC 100989, version 2.01: 18 reactions and 18 genes.

reaction | equation | compartment | EC | gene rule | PMID
ATP phosphoribosyltransferase | ATP + 5-Phospho-alpha-D-ribose 1-diphosphate => Diphosphate + 1-(5-Phosphoribosyl)-ATP | cytosol | 2.4.2.17 | 1111078.3.1831_2.peg | -
phosphoribosyl-ATP pyrophosphatase | H2O + 1-(5-Phosphoribosyl)-ATP => H+ + Diphosphate + 1-(5-Phosphoribosyl)-AMP | cytosol | 3.6.1.31 | 1111078.3.1723_4.peg | -
phosphoribosyl-AMP cyclohydrolase | H2O + 1-(5-Phosphoribosyl)-AMP => 1-(5-Phosphoribosyl)-5-[(5-phosphoribosylamino)methylideneamino]imidazole-4-carboxamide | cytosol | 3.5.4.19 | 1111078.3.1722_5.peg | -
1-(5-phosphoribosyl)-5-[(5-phosphoribosylamino)methylideneamino)imidazole-4-carboxamide isomerase | 1-(5-Phosphoribosyl)-5-[(5-phosphoribosylamino)methylideneamino]imidazole-4-carboxamide <=> 5-[(5-phospho-1-deoxyribulos-1-ylamino)methylideneamino]-1-(5-phosphoribosyl)imidazole-4-carboxamide | cytosol | 5.3.1.16 | 1111078.3.1712_6.peg | -
Imidazole-glycerol-3-phosphate synthase | L-glutamine + 5-[(5-phospho-1-deoxyribulos-1-ylamino)methylideneamino]-1-(5-phosphoribosyl)imidazole-4-carboxamide => 5-Amino-1-(5-Phospho-D-ribosyl)imidazole-4-carboxamide + D-erythro-1-(Imidazol-4-yl)glycerol 3-phosphate + L-glutamate + H+ | cytosol | 2.4.2.- | 1111078.3.1711_7.peg | -
imidazoleglycerol-phosphate dehydratase | D-erythro-1-(Imidazol-4-yl)glycerol 3-phosphate => H2O + 3-(Imidazol-4-yl)-2-oxopropyl phosphate | cytosol | 4.2.1.19 | 1111078.3.1710_8.peg | -
Histidinol-phosphate aminotransferase (EC 2.6.1.9) | 2-Oxoglutarate + L-Histidinol phosphate <=> L-glutamate + 3-(Imidazol-4-yl)-2-oxopropyl phosphate | cytosol | 2.6.1.9 | 1111078.3.1709_9.peg | -
Nforglu[c] amidohydrolase | H2O + N-Formyl-L-glutamate <=> Formate + L-glutamate | cytosol | 3.5.1.68 | COMTE_RS17655 | -
histidinol-phosphatase | H2O + L-Histidinol phosphate => L-Histidinol + phosphate | cytosol | 3.1.3.15 | 1111078.3.4528.peg | -
histidinol dehydrogenase | H2O + L-Histidinol + 2 NAD+ => 3 H+ + L-histidine + 2 NADH | cytosol | 1.1.1.23 | 1111078.3.1704_15.peg | -
Histidase | L-histidine => Ammonium + Urocanate | cytosol | 4.3.1.3 | COMTE_RS17610 | -
Urocanase | H2O + Urocanate => 4-Imidazolone-5-propanoate | cytosol | 4.2.1.49 | COMTE_RS17625 | -
Imidazolonepropionase | 4-Imidazolone-5-propanoate + H2O => N-Formimidoyl-L-glutamate + H+ | cytosol | 3.5.2.7 | COMTE_RS17635 | -
formimidoylglutamase | N-Formimidoyl-L-glutamate + H2O + H+ => Formamide + L-glutamate | cytosol | 3.5.3.8 | - | -
N-Formimino-L-glutamate iminohydrolase | N-Formimidoyl-L-glutamate + H2O + H+ <=> N-Formyl-L-glutamate + Ammonium | cytosol | 3.5.3.8 | COMTE_RS17650 | -
L-histidinol:NAD+ oxidoreductase | L-Histidinol + NAD+ <=> H+ + L-Histidinal + NADH | cytosol | - | COMTE_RS09050 | -
L-histidinal:NAD+ oxidoreductase | H2O + L-Histidinal + NAD+ => 2 H+ + L-histidine + NADH | cytosol | - | COMTE_RS09050 | -
Imidazole Acetaldeyde Dehydrogenase | H2O + imidazole-4-acetaldehyde + NAD+ => 2 H+ + imidazol-4-ylacetate + NADH | cytosol | 1.2.1.3 | COMTE_RS17775 or COMTE_RS16655 or COMTE_RS24940 | -

Genes: 1111078.3.1831_2.peg, COMTE_RS17610, 1111078.3.1704_15.peg, COMTE_RS09050, 1111078.3.4528.peg, 1111078.3.1709_9.peg, 1111078.3.1711_7.peg, 1111078.3.1710_8.peg, COMTE_RS17775, COMTE_RS16655, COMTE_RS24940, COMTE_RS17635, COMTE_RS17650, COMTE_RS17655, 1111078.3.1722_5.peg, 1111078.3.1723_4.peg, 1111078.3.1712_6.peg, COMTE_RS17625

Subsystem: Histidine metabolism